Glycerophospholipid metabolism in an organism or community that the file does not name
Subsystem of FNEB6-bin-6 (celawson87/reverseEcology), a genome-scale metabolic model of an organism or community that the file does not name. It holds 9 reactions and 8 genes.
The model file names no subsystems; reactions are grouped by the subsystem or pathway that their identifiers have in BiGG, VMH, KEGG or MetaCyc, so a group may be only a fragment of its pathway.

1. sn-Glycero-3-phosphocholine glycerophosphohydrolase (rxn00758_c), EC 3.1.4.2, 3.1.4.46
   H2O + Glycerophosphocholine => H+ + Glycerol-3-phosphate + Choline  (cytosol)
   Genes: FNEB6-bin-6_CDS_7722 or FNEB6-bin-6_CDS_5811

2. sn-Glycerol-3-phosphate:NADP+ 2-oxidoreductase (rxn00612_c), EC 1.1.1.94
   NADP + Glycerol-3-phosphate <=> NADPH + H+ + Glycerone-phosphate  (cytosol)
   Genes: FNEB6-bin-6_CDS_2629 or FNEB6-bin-6_CDS_2629

3. sn-Glycerol-3-phosphate:NAD+ 2-oxidoreductase (rxn00611_c), EC 1.1.1.8, 1.1.1.94
   NAD + Glycerol-3-phosphate <=> NADH + H+ + Glycerone-phosphate  (cytosol)
   Genes: FNEB6-bin-6_CDS_2629 or FNEB6-bin-6_CDS_2629

4. sn-Glycerol-3-phosphate:(acceptor) 2-oxidoreductase (rxn00616_c), EC 1.1.5.3, 1.1.99.5
   FAD + H+ + Glycerol-3-phosphate <=> Glycerone-phosphate + FADH2  (cytosol)
   Genes: FNEB6-bin-6_CDS_4691

5. Phosphatidylcholine:sterol O-acyltransferase (rxn06098_c), EC 2.3.1.43
   Sterol + Lecithin <=> 2-Lysolecithin + Steryl ester  (cytosol)
   Genes: FNEB6-bin-6_CDS_5514

6. CTP:ethanolamine-phosphate cytidylyltransferase (rxn01479_c), EC 2.7.7.14
   CTP + Phosphoethanolamine <=> PPi + CDPethanolamine  (cytosol)
   Genes: FNEB6-bin-6_CDS_6292

7. sn-Glycero-3-phosphoethanolamine glycerophosphohydrolase (rxn01073_c), EC 3.1.4.2, 3.1.4.46
   H2O + Glycerophosphoethanolamine => H+ + Glycerol-3-phosphate + Aminoethanol  (cytosol)
   Genes: FNEB6-bin-6_CDS_7722 or FNEB6-bin-6_CDS_5811

8. ethanolamine ammonia lyase acetaldehyde forming (rxn00539_c), EC 4.3.1.7
   Aminoethanol => NH3 + Acetaldehyde  (cytosol)
   Genes: FNEB6-bin-6_CDS_5655

9. Geranylgeranyl diphosphate sn 3 O geranylgeranylglycerol 1 phosphate geranylgeranyltransferase (rxn03114_c), EC 2.5.1.42
   Geranylgeranyl diphosphate + sn-3-O-(Geranylgeranyl)glycerol 1-phosphate <=> PPi + H+ + 2,3-Bis-O-(geranylgeranyl)glycerol 1-phosphate  (cytosol)
   Genes: FNEB6-bin-6_CDS_7845